One subsystem of C2R09 (sirno/niche_expansion_data), a genome-scale metabolic model of an organism or community that the file does not name: 3 reactions and 9 genes.
The model file names no subsystems; reactions are grouped by the subsystem or pathway that their identifiers have in BiGG, VMH, KEGG or MetaCyc, so a group may be only a fragment of its pathway.

1. L-arginine transport via ABC system, EC 3.6.3.21
   ATP [cytosol] + H2O [cytosol] + L-Arginine [extracellular space] -> ADP [cytosol] + L-Arginine [cytosol] + H+ [cytosol] + Phosphate [cytosol]
   Genes: SEED_fig_6666666_289153_peg_213 or (SEED_fig_6666666_289153_peg_1678 and SEED_fig_6666666_289153_peg_337) or (SEED_fig_6666666_289153_peg_335 and SEED_fig_6666666_289153_peg_337 and SEED_fig_6666666_289153_peg_338)

2. L-lysine transport via ABC system, EC 3.6.3.21
   ATP [cytosol] + H2O [cytosol] + L-Lysine [extracellular space] -> ADP [cytosol] + H+ [cytosol] + L-Lysine [cytosol] + Phosphate [cytosol]
   Genes: SEED_fig_6666666_289153_peg_335 and SEED_fig_6666666_289153_peg_337 and SEED_fig_6666666_289153_peg_338

3. L-threonine transport via ABC system
   ATP [cytosol] + H2O [cytosol] + L-Threonine [extracellular space] -> ADP [cytosol] + H+ [cytosol] + Phosphate [cytosol] + L-Threonine [cytosol]
   Genes: (SEED_fig_6666666_289153_peg_1071 and SEED_fig_6666666_289153_peg_2579) or (SEED_fig_6666666_289153_peg_1071 and SEED_fig_6666666_289153_peg_1539 and SEED_fig_6666666_289153_peg_1543)

Subsystem: ATP-driven transport